Model Exported from COBRA Toolbox (emilpaulitz/PCM): lipid remodeling, cold stress (part 1 of 2)
Organism: an organism or community that the file does not name
154 reactions and 2 genes.

reaction | equation | compartment | EC | gene rule | PMID
PES_pg1: phytyl ester synthase | [FA0706] 16:0-acp [Hexadecanoyl-[acyl-carrier-protein]] [chloroplast] + [GL0201] DG(16:0/16:0) [chloroplastMembrane] => holo-[acyl-carrier-protein] [chloroplast] + [GL0301] TG(16:0/16:0/16:0) [plastoglobuli] | several | 2.3.1.- | ATAre_1_1G50270 or ATAre_1_3G35650 | -
PES_pg10: phytyl ester synthase | [FA0706] 16:0-acp [Hexadecanoyl-[acyl-carrier-protein]] [chloroplast] + [GL0201] DG(18:1(9Z)/16:2(7Z,10Z)), prokaryotic [chloroplastMembrane] => holo-[acyl-carrier-protein] [chloroplast] + [GL0301] TG(16:0_16:2(7Z,10Z)_18:1(9Z)) [plastoglobuli] | several | 2.3.1.- | ATAre_1_1G50270 or ATAre_1_3G35650 | -
PES_pg101: phytyl ester synthase | [FA0706] 18:1(9Z)-acp [Oleoyl-(acyl-carrier-protein)] [chloroplast] + [GL0201] DG(16:2(7Z,10Z)/16:3(7Z,10Z,13Z)) [chloroplastMembrane] => holo-[acyl-carrier-protein] [chloroplast] + [GL0301] TG(16:2(7Z,10Z)_16:3(7Z,10Z,13Z)_18:1(9Z)) [plastoglobuli] | several | 2.3.1.- | ATAre_1_1G50270 or ATAre_1_3G35650 | -
PES_pg102: phytyl ester synthase | [FA0706] 18:1(9Z)-acp [Oleoyl-(acyl-carrier-protein)] [chloroplast] + [GL0201] DG(18:1(9Z)/16:0), prokaryotic [chloroplastMembrane] => holo-[acyl-carrier-protein] [chloroplast] + [GL0301] TG(18:1(9Z)/16:0/18:1(9Z)) [plastoglobuli] | several | 2.3.1.- | ATAre_1_1G50270 or ATAre_1_3G35650 | -
PES_pg103: phytyl ester synthase | [FA0706] 18:1(9Z)-acp [Oleoyl-(acyl-carrier-protein)] [chloroplast] + [GL0201] DG(18:1(9Z)/16:1(7Z)), prokaryotic [chloroplastMembrane] => holo-[acyl-carrier-protein] [chloroplast] + [GL0301] TG(18:1(9Z)/16:1(7Z)/18:1(9Z)) [plastoglobuli] | several | 2.3.1.- | ATAre_1_1G50270 or ATAre_1_3G35650 | -
PES_pg104: phytyl ester synthase | [FA0706] 18:1(9Z)-acp [Oleoyl-(acyl-carrier-protein)] [chloroplast] + [GL0201] DG(16:0/18:3(9Z,12Z,15Z)), eukaryotic [chloroplastMembrane] => holo-[acyl-carrier-protein] [chloroplast] + [GL0301] TG(16:0_18:1(9Z)_18:3(9Z,12Z,15Z)) [plastoglobuli] | several | 2.3.1.- | ATAre_1_1G50270 or ATAre_1_3G35650 | -
PES_pg105: phytyl ester synthase | [FA0706] 18:1(9Z)-acp [Oleoyl-(acyl-carrier-protein)] [chloroplast] + [GL0201] DG(18:1(9Z)/16:2(7Z,10Z)), prokaryotic [chloroplastMembrane] => holo-[acyl-carrier-protein] [chloroplast] + [GL0301] TG(18:1(9Z)/16:2(7Z,10Z)/18:1(9Z)) [plastoglobuli] | several | 2.3.1.- | ATAre_1_1G50270 or ATAre_1_3G35650 | -
PES_pg106: phytyl ester synthase | [FA0706] 18:1(9Z)-acp [Oleoyl-(acyl-carrier-protein)] [chloroplast] + [GL0201] DG(18:2(9Z,12Z)/16:1(7Z)), prokaryotic [chloroplastMembrane] => holo-[acyl-carrier-protein] [chloroplast] + [GL0301] TG(16:1(7Z)_18:1(9Z)_18:2(9Z,12Z)) [plastoglobuli] | several | 2.3.1.- | ATAre_1_1G50270 or ATAre_1_3G35650 | -
PES_pg107: phytyl ester synthase | [FA0706] 18:1(9Z)-acp [Oleoyl-(acyl-carrier-protein)] [chloroplast] + [GL0201] DG(18:2(9Z,12Z)/16:2(7Z,10Z)), prokaryotic [chloroplastMembrane] => holo-[acyl-carrier-protein] [chloroplast] + [GL0301] TG(16:2(7Z,10Z)_18:1(9Z)_18:2(9Z,12Z)) [plastoglobuli] | several | 2.3.1.- | ATAre_1_1G50270 or ATAre_1_3G35650 | -
PES_pg108: phytyl ester synthase | [FA0706] 18:1(9Z)-acp [Oleoyl-(acyl-carrier-protein)] [chloroplast] + [GL0201] DG(18:2(9Z,12Z)/16:3(7Z,10Z,13Z)), prokaryotic [chloroplastMembrane] => holo-[acyl-carrier-protein] [chloroplast] + [GL0301] TG(16:3(7Z,10Z,13Z)_18:1(9Z)_18:2(9Z,12Z)) [plastoglobuli] | several | 2.3.1.- | ATAre_1_1G50270 or ATAre_1_3G35650 | -
PES_pg109: phytyl ester synthase | [FA0706] 18:1(9Z)-acp [Oleoyl-(acyl-carrier-protein)] [chloroplast] + [GL0201] DG(18:3(9Z,12Z,15Z)/16:2(7Z,10Z)), prokaryotic [chloroplastMembrane] => holo-[acyl-carrier-protein] [chloroplast] + [GL0301] TG(16:2(7Z,10Z)_18:1(9Z)_18:3(9Z,12Z,15Z)) [plastoglobuli] | several | 2.3.1.- | ATAre_1_1G50270 or ATAre_1_3G35650 | -
PES_pg11: phytyl ester synthase | [FA0706] 16:0-acp [Hexadecanoyl-[acyl-carrier-protein]] [chloroplast] + [GL0201] DG(18:2(9Z,12Z)/16:1(7Z)), prokaryotic [chloroplastMembrane] => holo-[acyl-carrier-protein] [chloroplast] + [GL0301] TG(16:0_16:1(7Z)_18:2(9Z,12Z)) [plastoglobuli] | several | 2.3.1.- | ATAre_1_1G50270 or ATAre_1_3G35650 | -
PES_pg110: phytyl ester synthase | [FA0706] 18:1(9Z)-acp [Oleoyl-(acyl-carrier-protein)] [chloroplast] + [GL0201] DG(18:3(9Z,12Z,15Z)/16:3(7Z,10Z,13Z)), prokaryotic [chloroplastMembrane] => holo-[acyl-carrier-protein] [chloroplast] + [GL0301] TG(18:3(9Z,12Z,15Z)/16:3(7Z,10Z,13Z)/18:1(9Z)) [plastoglobuli] | several | 2.3.1.- | ATAre_1_1G50270 or ATAre_1_3G35650 | -
PES_pg111: phytyl ester synthase | [FA0706] 18:1(9Z)-acp [Oleoyl-(acyl-carrier-protein)] [chloroplast] + [GL0201] DG(18:1(9Z)_18:2(9Z,12Z)) [chloroplastMembrane] => holo-[acyl-carrier-protein] [chloroplast] + [GL0301] TG(18:1(9Z)/18:2(9Z,12Z)/18:1(9Z)) [plastoglobuli] | several | 2.3.1.- | ATAre_1_1G50270 or ATAre_1_3G35650 | -
PES_pg112: phytyl ester synthase | [FA0706] 18:1(9Z)-acp [Oleoyl-(acyl-carrier-protein)] [chloroplast] + [GL0201] DG(18:2(9Z,12Z)/18:2(9Z,12Z)) [chloroplastMembrane] => holo-[acyl-carrier-protein] [chloroplast] + [GL0301] TG(18:1(9Z)_18:2(9Z,12Z)_18:2(9Z,12Z)) [plastoglobuli] | several | 2.3.1.- | ATAre_1_1G50270 or ATAre_1_3G35650 | -
PES_pg114: phytyl ester synthase | [FA0706] 18:1(9Z)-acp [Oleoyl-(acyl-carrier-protein)] [chloroplast] + [GL0201] DG(18:3(9Z,12Z,15Z)/18:3(9Z,12Z,15Z)) [chloroplastMembrane] => holo-[acyl-carrier-protein] [chloroplast] + [GL0301] TG(18:3(9Z,12Z,15Z)/18:3(9Z,12Z,15Z)/18:1(9Z)) [plastoglobuli] | several | 2.3.1.- | ATAre_1_1G50270 or ATAre_1_3G35650 | -
PES_pg115: phytyl ester synthase | [FA0705] CoA 18:2(9Z,12Z) [Linoleoyl-CoA] [chloroplastMembrane] + [GL0201] DG(16:0/16:0) [chloroplastMembrane] => Coenzyme A [chloroplast] + [GL0301] TG(16:0/16:0/18:2(9Z,12Z)) [plastoglobuli] | several | 2.3.1.- | ATAre_1_1G50270 or ATAre_1_3G35650 | -
PES_pg116: phytyl ester synthase | [FA0705] CoA 18:2(9Z,12Z) [Linoleoyl-CoA] [chloroplastMembrane] + [GL0201] DG(16:1(7Z)_16:0) [chloroplastMembrane] => Coenzyme A [chloroplast] + [GL0301] TG(16:0_16:1(7Z)_18:2(9Z,12Z)) [plastoglobuli] | several | 2.3.1.- | ATAre_1_1G50270 or ATAre_1_3G35650 | -
PES_pg117: phytyl ester synthase | [FA0705] CoA 18:2(9Z,12Z) [Linoleoyl-CoA] [chloroplastMembrane] + [GL0201] DG(16:1(7Z)/16:1(7Z)) [chloroplastMembrane] => Coenzyme A [chloroplast] + [GL0301] TG(16:1(7Z)_16:1(7Z)_18:2(9Z,12Z)) [plastoglobuli] | several | 2.3.1.- | ATAre_1_1G50270 or ATAre_1_3G35650 | -
PES_pg118: phytyl ester synthase | [FA0705] CoA 18:2(9Z,12Z) [Linoleoyl-CoA] [chloroplastMembrane] + [GL0201] DG(16:1(7Z)_16:2(7Z,10Z)) [chloroplastMembrane] => Coenzyme A [chloroplast] + [GL0301] TG(16:1(7Z)_16:2(7Z,10Z)_18:2(9Z,12Z)) [plastoglobuli] | several | 2.3.1.- | ATAre_1_1G50270 or ATAre_1_3G35650 | -
PES_pg12: phytyl ester synthase | [FA0706] 16:0-acp [Hexadecanoyl-[acyl-carrier-protein]] [chloroplast] + [GL0201] DG(18:2(9Z,12Z)/16:2(7Z,10Z)), prokaryotic [chloroplastMembrane] => holo-[acyl-carrier-protein] [chloroplast] + [GL0301] TG(18:2(9Z,12Z)/16:2(7Z,10Z)/16:0) [plastoglobuli] | several | 2.3.1.- | ATAre_1_1G50270 or ATAre_1_3G35650 | -
PES_pg120: phytyl ester synthase | [FA0705] CoA 18:2(9Z,12Z) [Linoleoyl-CoA] [chloroplastMembrane] + [GL0201] DG(16:2(7Z,10Z)/16:3(7Z,10Z,13Z)) [chloroplastMembrane] => Coenzyme A [chloroplast] + [GL0301] TG(16:2(7Z,10Z)_16:3(7Z,10Z,13Z)_18:2(9Z,12Z)) [plastoglobuli] | several | 2.3.1.- | ATAre_1_1G50270 or ATAre_1_3G35650 | -
PES_pg121: phytyl ester synthase | [FA0705] CoA 18:2(9Z,12Z) [Linoleoyl-CoA] [chloroplastMembrane] + [GL0201] DG(18:1(9Z)/16:0), prokaryotic [chloroplastMembrane] => Coenzyme A [chloroplast] + [GL0301] TG(16:0_18:1(9Z)_18:2(9Z,12Z)) [plastoglobuli] | several | 2.3.1.- | ATAre_1_1G50270 or ATAre_1_3G35650 | -
PES_pg122: phytyl ester synthase | [FA0705] CoA 18:2(9Z,12Z) [Linoleoyl-CoA] [chloroplastMembrane] + [GL0201] DG(18:1(9Z)/16:1(7Z)), prokaryotic [chloroplastMembrane] => Coenzyme A [chloroplast] + [GL0301] TG(16:1(7Z)_18:1(9Z)_18:2(9Z,12Z)) [plastoglobuli] | several | 2.3.1.- | ATAre_1_1G50270 or ATAre_1_3G35650 | -
PES_pg123: phytyl ester synthase | [FA0705] CoA 18:2(9Z,12Z) [Linoleoyl-CoA] [chloroplastMembrane] + [GL0201] DG(16:0/18:3(9Z,12Z,15Z)), eukaryotic [chloroplastMembrane] => Coenzyme A [chloroplast] + [GL0301] TG(16:0_18:2(9Z,12Z)_18:3(9Z,12Z,15Z)) [plastoglobuli] | several | 2.3.1.- | ATAre_1_1G50270 or ATAre_1_3G35650 | -
PES_pg124: phytyl ester synthase | [FA0705] CoA 18:2(9Z,12Z) [Linoleoyl-CoA] [chloroplastMembrane] + [GL0201] DG(18:1(9Z)/16:2(7Z,10Z)), prokaryotic [chloroplastMembrane] => Coenzyme A [chloroplast] + [GL0301] TG(16:2(7Z,10Z)_18:1(9Z)_18:2(9Z,12Z)) [plastoglobuli] | several | 2.3.1.- | ATAre_1_1G50270 or ATAre_1_3G35650 | -
PES_pg125: phytyl ester synthase | [FA0705] CoA 18:2(9Z,12Z) [Linoleoyl-CoA] [chloroplastMembrane] + [GL0201] DG(18:2(9Z,12Z)/16:1(7Z)), prokaryotic [chloroplastMembrane] => Coenzyme A [chloroplast] + [GL0301] TG(16:1(7Z)_18:2(9Z,12Z)_18:2(9Z,12Z)) [plastoglobuli] | several | 2.3.1.- | ATAre_1_1G50270 or ATAre_1_3G35650 | -
PES_pg126: phytyl ester synthase | [FA0705] CoA 18:2(9Z,12Z) [Linoleoyl-CoA] [chloroplastMembrane] + [GL0201] DG(18:2(9Z,12Z)/16:2(7Z,10Z)), prokaryotic [chloroplastMembrane] => Coenzyme A [chloroplast] + [GL0301] TG(16:2(7Z,10Z)_18:2(9Z,12Z)_18:2(9Z,12Z)) [plastoglobuli] | several | 2.3.1.- | ATAre_1_1G50270 or ATAre_1_3G35650 | -
PES_pg127: phytyl ester synthase | [FA0705] CoA 18:2(9Z,12Z) [Linoleoyl-CoA] [chloroplastMembrane] + [GL0201] DG(18:2(9Z,12Z)/16:3(7Z,10Z,13Z)), prokaryotic [chloroplastMembrane] => Coenzyme A [chloroplast] + [GL0301] TG(16:3(7Z,10Z,13Z)_18:2(9Z,12Z)_18:2(9Z,12Z)) [plastoglobuli] | several | 2.3.1.- | ATAre_1_1G50270 or ATAre_1_3G35650 | -
PES_pg128: phytyl ester synthase | [FA0705] CoA 18:2(9Z,12Z) [Linoleoyl-CoA] [chloroplastMembrane] + [GL0201] DG(18:3(9Z,12Z,15Z)/16:2(7Z,10Z)), prokaryotic [chloroplastMembrane] => Coenzyme A [chloroplast] + [GL0301] TG(16:2(7Z,10Z)_18:2(9Z,12Z)_18:3(9Z,12Z,15Z)) [plastoglobuli] | several | 2.3.1.- | ATAre_1_1G50270 or ATAre_1_3G35650 | -
PES_pg129: phytyl ester synthase | [FA0705] CoA 18:2(9Z,12Z) [Linoleoyl-CoA] [chloroplastMembrane] + [GL0201] DG(18:3(9Z,12Z,15Z)/16:3(7Z,10Z,13Z)), prokaryotic [chloroplastMembrane] => Coenzyme A [chloroplast] + [GL0301] TG(16:3(7Z,10Z,13Z)_18:2(9Z,12Z)_18:3(9Z,12Z,15Z)) [plastoglobuli] | several | 2.3.1.- | ATAre_1_1G50270 or ATAre_1_3G35650 | -
PES_pg13: phytyl ester synthase | [FA0706] 16:0-acp [Hexadecanoyl-[acyl-carrier-protein]] [chloroplast] + [GL0201] DG(18:2(9Z,12Z)/16:3(7Z,10Z,13Z)), prokaryotic [chloroplastMembrane] => holo-[acyl-carrier-protein] [chloroplast] + [GL0301] TG(18:2(9Z,12Z)/16:3(7Z,10Z,13Z)/16:0) [plastoglobuli] | several | 2.3.1.- | ATAre_1_1G50270 or ATAre_1_3G35650 | -
PES_pg130: phytyl ester synthase | [FA0705] CoA 18:2(9Z,12Z) [Linoleoyl-CoA] [chloroplastMembrane] + [GL0201] DG(18:1(9Z)_18:2(9Z,12Z)) [chloroplastMembrane] => Coenzyme A [chloroplast] + [GL0301] TG(18:1(9Z)_18:2(9Z,12Z)_18:2(9Z,12Z)) [plastoglobuli] | several | 2.3.1.- | ATAre_1_1G50270 or ATAre_1_3G35650 | -
PES_pg131: phytyl ester synthase | [FA0705] CoA 18:2(9Z,12Z) [Linoleoyl-CoA] [chloroplastMembrane] + [GL0201] DG(18:2(9Z,12Z)/18:2(9Z,12Z)) [chloroplastMembrane] => Coenzyme A [chloroplast] + [GL0301] TG(18:2(9Z,12Z)/18:2(9Z,12Z)/18:2(9Z,12Z)) [plastoglobuli] | several | 2.3.1.- | ATAre_1_1G50270 or ATAre_1_3G35650 | -
PES_pg133: phytyl ester synthase | [FA0705] CoA 18:2(9Z,12Z) [Linoleoyl-CoA] [chloroplastMembrane] + [GL0201] DG(18:3(9Z,12Z,15Z)/18:3(9Z,12Z,15Z)) [chloroplastMembrane] => Coenzyme A [chloroplast] + [GL0301] TG(18:2(9Z,12Z)_18:3(9Z,12Z,15Z)_18:3(9Z,12Z,15Z)) [plastoglobuli] | several | 2.3.1.- | ATAre_1_1G50270 or ATAre_1_3G35650 | -
PES_pg134: phytyl ester synthase | [FA0705] CoA 18:3(9Z,12Z,15Z) [Linolenoyl-CoA] [chloroplastMembrane] + [GL0201] DG(16:0/16:0) [chloroplastMembrane] => Coenzyme A [chloroplast] + [GL0301] TG(16:0_16:0_18:3(9Z,12Z,15Z)) [plastoglobuli] | several | 2.3.1.- | ATAre_1_1G50270 or ATAre_1_3G35650 | -
PES_pg135: phytyl ester synthase | [FA0705] CoA 18:3(9Z,12Z,15Z) [Linolenoyl-CoA] [chloroplastMembrane] + [GL0201] DG(16:1(7Z)_16:0) [chloroplastMembrane] => Coenzyme A [chloroplast] + [GL0301] TG(16:0_16:1(7Z)_18:3(9Z,12Z,15Z)) [plastoglobuli] | several | 2.3.1.- | ATAre_1_1G50270 or ATAre_1_3G35650 | -
PES_pg136: phytyl ester synthase | [FA0705] CoA 18:3(9Z,12Z,15Z) [Linolenoyl-CoA] [chloroplastMembrane] + [GL0201] DG(16:1(7Z)/16:1(7Z)) [chloroplastMembrane] => Coenzyme A [chloroplast] + [GL0301] TG(16:1(7Z)/16:1(7Z)/18:3(9Z,12Z,15Z)) [plastoglobuli] | several | 2.3.1.- | ATAre_1_1G50270 or ATAre_1_3G35650 | -
PES_pg137: phytyl ester synthase | [FA0705] CoA 18:3(9Z,12Z,15Z) [Linolenoyl-CoA] [chloroplastMembrane] + [GL0201] DG(16:1(7Z)_16:2(7Z,10Z)) [chloroplastMembrane] => Coenzyme A [chloroplast] + [GL0301] TG(16:1(7Z)_16:2(7Z,10Z)_18:3(9Z,12Z,15Z)) [plastoglobuli] | several | 2.3.1.- | ATAre_1_1G50270 or ATAre_1_3G35650 | -
PES_pg139: phytyl ester synthase | [FA0705] CoA 18:3(9Z,12Z,15Z) [Linolenoyl-CoA] [chloroplastMembrane] + [GL0201] DG(16:2(7Z,10Z)/16:3(7Z,10Z,13Z)) [chloroplastMembrane] => Coenzyme A [chloroplast] + [GL0301] TG(16:2(7Z,10Z)_16:3(7Z,10Z,13Z)_18:3(9Z,12Z,15Z)) [plastoglobuli] | several | 2.3.1.- | ATAre_1_1G50270 or ATAre_1_3G35650 | -
PES_pg14: phytyl ester synthase | [FA0706] 16:0-acp [Hexadecanoyl-[acyl-carrier-protein]] [chloroplast] + [GL0201] DG(18:3(9Z,12Z,15Z)/16:2(7Z,10Z)), prokaryotic [chloroplastMembrane] => holo-[acyl-carrier-protein] [chloroplast] + [GL0301] TG(16:0_16:2(7Z,10Z)_18:3(9Z,12Z,15Z)) [plastoglobuli] | several | 2.3.1.- | ATAre_1_1G50270 or ATAre_1_3G35650 | -
PES_pg140: phytyl ester synthase | [FA0705] CoA 18:3(9Z,12Z,15Z) [Linolenoyl-CoA] [chloroplastMembrane] + [GL0201] DG(18:1(9Z)/16:0), prokaryotic [chloroplastMembrane] => Coenzyme A [chloroplast] + [GL0301] TG(16:0_18:1(9Z)_18:3(9Z,12Z,15Z)) [plastoglobuli] | several | 2.3.1.- | ATAre_1_1G50270 or ATAre_1_3G35650 | -
PES_pg141: phytyl ester synthase | [FA0705] CoA 18:3(9Z,12Z,15Z) [Linolenoyl-CoA] [chloroplastMembrane] + [GL0201] DG(18:1(9Z)/16:1(7Z)), prokaryotic [chloroplastMembrane] => Coenzyme A [chloroplast] + [GL0301] TG(18:1(9Z)/16:1(7Z)/18:3(9Z,12Z,15Z)) [plastoglobuli] | several | 2.3.1.- | ATAre_1_1G50270 or ATAre_1_3G35650 | -
PES_pg142: phytyl ester synthase | [FA0705] CoA 18:3(9Z,12Z,15Z) [Linolenoyl-CoA] [chloroplastMembrane] + [GL0201] DG(16:0/18:3(9Z,12Z,15Z)), eukaryotic [chloroplastMembrane] => Coenzyme A [chloroplast] + [GL0301] TG(16:0_18:3(9Z,12Z,15Z)_18:3(9Z,12Z,15Z)) [plastoglobuli] | several | 2.3.1.- | ATAre_1_1G50270 or ATAre_1_3G35650 | -
PES_pg143: phytyl ester synthase | [FA0705] CoA 18:3(9Z,12Z,15Z) [Linolenoyl-CoA] [chloroplastMembrane] + [GL0201] DG(18:1(9Z)/16:2(7Z,10Z)), prokaryotic [chloroplastMembrane] => Coenzyme A [chloroplast] + [GL0301] TG(16:2(7Z,10Z)_18:1(9Z)_18:3(9Z,12Z,15Z)) [plastoglobuli] | several | 2.3.1.- | ATAre_1_1G50270 or ATAre_1_3G35650 | -
PES_pg144: phytyl ester synthase | [FA0705] CoA 18:3(9Z,12Z,15Z) [Linolenoyl-CoA] [chloroplastMembrane] + [GL0201] DG(18:2(9Z,12Z)/16:1(7Z)), prokaryotic [chloroplastMembrane] => Coenzyme A [chloroplast] + [GL0301] TG(16:1(7Z)_18:2(9Z,12Z)_18:3(9Z,12Z,15Z)) [plastoglobuli] | several | 2.3.1.- | ATAre_1_1G50270 or ATAre_1_3G35650 | -
PES_pg145: phytyl ester synthase | [FA0705] CoA 18:3(9Z,12Z,15Z) [Linolenoyl-CoA] [chloroplastMembrane] + [GL0201] DG(18:2(9Z,12Z)/16:2(7Z,10Z)), prokaryotic [chloroplastMembrane] => Coenzyme A [chloroplast] + [GL0301] TG(16:2(7Z,10Z)_18:2(9Z,12Z)_18:3(9Z,12Z,15Z)) [plastoglobuli] | several | 2.3.1.- | ATAre_1_1G50270 or ATAre_1_3G35650 | -
PES_pg146: phytyl ester synthase | [FA0705] CoA 18:3(9Z,12Z,15Z) [Linolenoyl-CoA] [chloroplastMembrane] + [GL0201] DG(18:2(9Z,12Z)/16:3(7Z,10Z,13Z)), prokaryotic [chloroplastMembrane] => Coenzyme A [chloroplast] + [GL0301] TG(16:3(7Z,10Z,13Z)_18:2(9Z,12Z)_18:3(9Z,12Z,15Z)) [plastoglobuli] | several | 2.3.1.- | ATAre_1_1G50270 or ATAre_1_3G35650 | -
PES_pg147: phytyl ester synthase | [FA0705] CoA 18:3(9Z,12Z,15Z) [Linolenoyl-CoA] [chloroplastMembrane] + [GL0201] DG(18:3(9Z,12Z,15Z)/16:2(7Z,10Z)), prokaryotic [chloroplastMembrane] => Coenzyme A [chloroplast] + [GL0301] TG(16:2(7Z,10Z)_18:3(9Z,12Z,15Z)_18:3(9Z,12Z,15Z)) [plastoglobuli] | several | 2.3.1.- | ATAre_1_1G50270 or ATAre_1_3G35650 | -
PES_pg148: phytyl ester synthase | [FA0705] CoA 18:3(9Z,12Z,15Z) [Linolenoyl-CoA] [chloroplastMembrane] + [GL0201] DG(18:3(9Z,12Z,15Z)/16:3(7Z,10Z,13Z)), prokaryotic [chloroplastMembrane] => Coenzyme A [chloroplast] + [GL0301] TG(16:3(7Z,10Z,13Z)_18:3(9Z,12Z,15Z)_18:3(9Z,12Z,15Z)) [plastoglobuli] | several | 2.3.1.- | ATAre_1_1G50270 or ATAre_1_3G35650 | -
PES_pg149: phytyl ester synthase | [FA0705] CoA 18:3(9Z,12Z,15Z) [Linolenoyl-CoA] [chloroplastMembrane] + [GL0201] DG(18:1(9Z)_18:2(9Z,12Z)) [chloroplastMembrane] => Coenzyme A [chloroplast] + [GL0301] TG(18:1(9Z)_18:2(9Z,12Z)_18:3(9Z,12Z,15Z)) [plastoglobuli] | several | 2.3.1.- | ATAre_1_1G50270 or ATAre_1_3G35650 | -
PES_pg15: phytyl ester synthase | [FA0706] 16:0-acp [Hexadecanoyl-[acyl-carrier-protein]] [chloroplast] + [GL0201] DG(18:3(9Z,12Z,15Z)/16:3(7Z,10Z,13Z)), prokaryotic [chloroplastMembrane] => holo-[acyl-carrier-protein] [chloroplast] + [GL0301] TG(16:0_16:3(7Z,10Z,13Z)_18:3(9Z,12Z,15Z)) [plastoglobuli] | several | 2.3.1.- | ATAre_1_1G50270 or ATAre_1_3G35650 | -
PES_pg150: phytyl ester synthase | [FA0705] CoA 18:3(9Z,12Z,15Z) [Linolenoyl-CoA] [chloroplastMembrane] + [GL0201] DG(18:2(9Z,12Z)/18:2(9Z,12Z)) [chloroplastMembrane] => Coenzyme A [chloroplast] + [GL0301] TG(18:2(9Z,12Z)_18:2(9Z,12Z)_18:3(9Z,12Z,15Z)) [plastoglobuli] | several | 2.3.1.- | ATAre_1_1G50270 or ATAre_1_3G35650 | -
PES_pg152: phytyl ester synthase | [FA0705] CoA 18:3(9Z,12Z,15Z) [Linolenoyl-CoA] [chloroplastMembrane] + [GL0201] DG(18:3(9Z,12Z,15Z)/18:3(9Z,12Z,15Z)) [chloroplastMembrane] => Coenzyme A [chloroplast] + [GL0301] TG(18:3(9Z,12Z,15Z)/18:3(9Z,12Z,15Z)/18:3(9Z,12Z,15Z)) [plastoglobuli] | several | 2.3.1.- | ATAre_1_1G50270 or ATAre_1_3G35650 | -
PES_pg16: phytyl ester synthase | [FA0706] 16:0-acp [Hexadecanoyl-[acyl-carrier-protein]] [chloroplast] + [GL0201] DG(18:1(9Z)_18:2(9Z,12Z)) [chloroplastMembrane] => holo-[acyl-carrier-protein] [chloroplast] + [GL0301] TG(16:0_18:1(9Z)_18:2(9Z,12Z)) [plastoglobuli] | several | 2.3.1.- | ATAre_1_1G50270 or ATAre_1_3G35650 | -
PES_pg17: phytyl ester synthase | [FA0706] 16:0-acp [Hexadecanoyl-[acyl-carrier-protein]] [chloroplast] + [GL0201] DG(18:2(9Z,12Z)/18:2(9Z,12Z)) [chloroplastMembrane] => holo-[acyl-carrier-protein] [chloroplast] + [GL0301] TG(18:2(9Z,12Z)/18:2(9Z,12Z)/16:0) [plastoglobuli] | several | 2.3.1.- | ATAre_1_1G50270 or ATAre_1_3G35650 | -
PES_pg19: phytyl ester synthase | [FA0706] 16:0-acp [Hexadecanoyl-[acyl-carrier-protein]] [chloroplast] + [GL0201] DG(18:3(9Z,12Z,15Z)/18:3(9Z,12Z,15Z)) [chloroplastMembrane] => holo-[acyl-carrier-protein] [chloroplast] + [GL0301] TG(16:0_18:3(9Z,12Z,15Z)_18:3(9Z,12Z,15Z)) [plastoglobuli] | several | 2.3.1.- | ATAre_1_1G50270 or ATAre_1_3G35650 | -
PES_pg2: phytyl ester synthase | [FA0706] 16:0-acp [Hexadecanoyl-[acyl-carrier-protein]] [chloroplast] + [GL0201] DG(16:1(7Z)_16:0) [chloroplastMembrane] => holo-[acyl-carrier-protein] [chloroplast] + [GL0301] TG(16:0_16:0_16:1(7Z)) [plastoglobuli] | several | 2.3.1.- | ATAre_1_1G50270 or ATAre_1_3G35650 | -
PES_pg20: phytyl ester synthase | [FA0705] CoA 16:1(7Z) [cis-hexadec-7-enoyl-CoA] [chloroplastMembrane] + [GL0201] DG(16:0/16:0) [chloroplastMembrane] => Coenzyme A [chloroplast] + [GL0301] TG(16:0_16:0_16:1(7Z)) [plastoglobuli] | several | 2.3.1.- | ATAre_1_1G50270 or ATAre_1_3G35650 | -
PES_pg21: phytyl ester synthase | [FA0705] CoA 16:1(7Z) [cis-hexadec-7-enoyl-CoA] [chloroplastMembrane] + [GL0201] DG(16:1(7Z)_16:0) [chloroplastMembrane] => Coenzyme A [chloroplast] + [GL0301] TG(16:0_16:1(7Z)_16:1(7Z)) [plastoglobuli] | several | 2.3.1.- | ATAre_1_1G50270 or ATAre_1_3G35650 | -
PES_pg22: phytyl ester synthase | [FA0705] CoA 16:1(7Z) [cis-hexadec-7-enoyl-CoA] [chloroplastMembrane] + [GL0201] DG(16:1(7Z)/16:1(7Z)) [chloroplastMembrane] => Coenzyme A [chloroplast] + [GL0301] TG(16:1(7Z)/16:1(7Z)/16:1(7Z)) [plastoglobuli] | several | 2.3.1.- | ATAre_1_1G50270 or ATAre_1_3G35650 | -
PES_pg23: phytyl ester synthase | [FA0705] CoA 16:1(7Z) [cis-hexadec-7-enoyl-CoA] [chloroplastMembrane] + [GL0201] DG(16:1(7Z)_16:2(7Z,10Z)) [chloroplastMembrane] => Coenzyme A [chloroplast] + [GL0301] TG(16:1(7Z)_16:1(7Z)_16:2(7Z,10Z)) [plastoglobuli] | several | 2.3.1.- | ATAre_1_1G50270 or ATAre_1_3G35650 | -
PES_pg25: phytyl ester synthase | [FA0705] CoA 16:1(7Z) [cis-hexadec-7-enoyl-CoA] [chloroplastMembrane] + [GL0201] DG(16:2(7Z,10Z)/16:3(7Z,10Z,13Z)) [chloroplastMembrane] => Coenzyme A [chloroplast] + [GL0301] TG(16:1(7Z)_16:2(7Z,10Z)_16:3(7Z,10Z,13Z)) [plastoglobuli] | several | 2.3.1.- | ATAre_1_1G50270 or ATAre_1_3G35650 | -
PES_pg26: phytyl ester synthase | [FA0705] CoA 16:1(7Z) [cis-hexadec-7-enoyl-CoA] [chloroplastMembrane] + [GL0201] DG(18:1(9Z)/16:0), prokaryotic [chloroplastMembrane] => Coenzyme A [chloroplast] + [GL0301] TG(16:0_16:1(7Z)_18:1(9Z)) [plastoglobuli] | several | 2.3.1.- | ATAre_1_1G50270 or ATAre_1_3G35650 | -
PES_pg27: phytyl ester synthase | [FA0705] CoA 16:1(7Z) [cis-hexadec-7-enoyl-CoA] [chloroplastMembrane] + [GL0201] DG(18:1(9Z)/16:1(7Z)), prokaryotic [chloroplastMembrane] => Coenzyme A [chloroplast] + [GL0301] TG(16:1(7Z)_16:1(7Z)_18:1(9Z)) [plastoglobuli] | several | 2.3.1.- | ATAre_1_1G50270 or ATAre_1_3G35650 | -
PES_pg28: phytyl ester synthase | [FA0705] CoA 16:1(7Z) [cis-hexadec-7-enoyl-CoA] [chloroplastMembrane] + [GL0201] DG(16:0/18:3(9Z,12Z,15Z)), eukaryotic [chloroplastMembrane] => Coenzyme A [chloroplast] + [GL0301] TG(16:0_16:1(7Z)_18:3(9Z,12Z,15Z)) [plastoglobuli] | several | 2.3.1.- | ATAre_1_1G50270 or ATAre_1_3G35650 | -
PES_pg29: phytyl ester synthase | [FA0705] CoA 16:1(7Z) [cis-hexadec-7-enoyl-CoA] [chloroplastMembrane] + [GL0201] DG(18:1(9Z)/16:2(7Z,10Z)), prokaryotic [chloroplastMembrane] => Coenzyme A [chloroplast] + [GL0301] TG(16:1(7Z)_16:2(7Z,10Z)_18:1(9Z)) [plastoglobuli] | several | 2.3.1.- | ATAre_1_1G50270 or ATAre_1_3G35650 | -
PES_pg3: phytyl ester synthase | [FA0706] 16:0-acp [Hexadecanoyl-[acyl-carrier-protein]] [chloroplast] + [GL0201] DG(16:1(7Z)/16:1(7Z)) [chloroplastMembrane] => holo-[acyl-carrier-protein] [chloroplast] + [GL0301] TG(16:0_16:1(7Z)_16:1(7Z)) [plastoglobuli] | several | 2.3.1.- | ATAre_1_1G50270 or ATAre_1_3G35650 | -
PES_pg30: phytyl ester synthase | [FA0705] CoA 16:1(7Z) [cis-hexadec-7-enoyl-CoA] [chloroplastMembrane] + [GL0201] DG(18:2(9Z,12Z)/16:1(7Z)), prokaryotic [chloroplastMembrane] => Coenzyme A [chloroplast] + [GL0301] TG(16:1(7Z)_16:1(7Z)_18:2(9Z,12Z)) [plastoglobuli] | several | 2.3.1.- | ATAre_1_1G50270 or ATAre_1_3G35650 | -
PES_pg31: phytyl ester synthase | [FA0705] CoA 16:1(7Z) [cis-hexadec-7-enoyl-CoA] [chloroplastMembrane] + [GL0201] DG(18:2(9Z,12Z)/16:2(7Z,10Z)), prokaryotic [chloroplastMembrane] => Coenzyme A [chloroplast] + [GL0301] TG(16:1(7Z)_16:2(7Z,10Z)_18:2(9Z,12Z)) [plastoglobuli] | several | 2.3.1.- | ATAre_1_1G50270 or ATAre_1_3G35650 | -
PES_pg32: phytyl ester synthase | [FA0705] CoA 16:1(7Z) [cis-hexadec-7-enoyl-CoA] [chloroplastMembrane] + [GL0201] DG(18:2(9Z,12Z)/16:3(7Z,10Z,13Z)), prokaryotic [chloroplastMembrane] => Coenzyme A [chloroplast] + [GL0301] TG(16:1(7Z)_16:3(7Z,10Z,13Z)_18:2(9Z,12Z)) [plastoglobuli] | several | 2.3.1.- | ATAre_1_1G50270 or ATAre_1_3G35650 | -
PES_pg33: phytyl ester synthase | [FA0705] CoA 16:1(7Z) [cis-hexadec-7-enoyl-CoA] [chloroplastMembrane] + [GL0201] DG(18:3(9Z,12Z,15Z)/16:2(7Z,10Z)), prokaryotic [chloroplastMembrane] => Coenzyme A [chloroplast] + [GL0301] TG(16:1(7Z)_16:2(7Z,10Z)_18:3(9Z,12Z,15Z)) [plastoglobuli] | several | 2.3.1.- | ATAre_1_1G50270 or ATAre_1_3G35650 | -
PES_pg34: phytyl ester synthase | [FA0705] CoA 16:1(7Z) [cis-hexadec-7-enoyl-CoA] [chloroplastMembrane] + [GL0201] DG(18:3(9Z,12Z,15Z)/16:3(7Z,10Z,13Z)), prokaryotic [chloroplastMembrane] => Coenzyme A [chloroplast] + [GL0301] TG(18:3(9Z,12Z,15Z)/16:3(7Z,10Z,13Z)/16:1(7Z)) [plastoglobuli] | several | 2.3.1.- | ATAre_1_1G50270 or ATAre_1_3G35650 | -
PES_pg35: phytyl ester synthase | [FA0705] CoA 16:1(7Z) [cis-hexadec-7-enoyl-CoA] [chloroplastMembrane] + [GL0201] DG(18:1(9Z)_18:2(9Z,12Z)) [chloroplastMembrane] => Coenzyme A [chloroplast] + [GL0301] TG(16:1(7Z)_18:1(9Z)_18:2(9Z,12Z)) [plastoglobuli] | several | 2.3.1.- | ATAre_1_1G50270 or ATAre_1_3G35650 | -
PES_pg36: phytyl ester synthase | [FA0705] CoA 16:1(7Z) [cis-hexadec-7-enoyl-CoA] [chloroplastMembrane] + [GL0201] DG(18:2(9Z,12Z)/18:2(9Z,12Z)) [chloroplastMembrane] => Coenzyme A [chloroplast] + [GL0301] TG(16:1(7Z)_18:2(9Z,12Z)_18:2(9Z,12Z)) [plastoglobuli] | several | 2.3.1.- | ATAre_1_1G50270 or ATAre_1_3G35650 | -
PES_pg38: phytyl ester synthase | [FA0705] CoA 16:1(7Z) [cis-hexadec-7-enoyl-CoA] [chloroplastMembrane] + [GL0201] DG(18:3(9Z,12Z,15Z)/18:3(9Z,12Z,15Z)) [chloroplastMembrane] => Coenzyme A [chloroplast] + [GL0301] TG(18:3(9Z,12Z,15Z)/18:3(9Z,12Z,15Z)/16:1(7Z)) [plastoglobuli] | several | 2.3.1.- | ATAre_1_1G50270 or ATAre_1_3G35650 | -
PES_pg39: phytyl ester synthase | [FA0705] CoA 16:2(7Z,10Z) [(7Z,10Z)-Hexadecadienoyl-CoA] [chloroplastMembrane] + [GL0201] DG(16:0/16:0) [chloroplastMembrane] => Coenzyme A [chloroplast] + [GL0301] TG(16:0/16:0/16:2(7Z,10Z)) [plastoglobuli] | several | 2.3.1.- | ATAre_1_1G50270 or ATAre_1_3G35650 | -
PES_pg4: phytyl ester synthase | [FA0706] 16:0-acp [Hexadecanoyl-[acyl-carrier-protein]] [chloroplast] + [GL0201] DG(16:1(7Z)_16:2(7Z,10Z)) [chloroplastMembrane] => holo-[acyl-carrier-protein] [chloroplast] + [GL0301] TG(16:0_16:1(7Z)_16:2(7Z,10Z)) [plastoglobuli] | several | 2.3.1.- | ATAre_1_1G50270 or ATAre_1_3G35650 | -